One subsystem of bin6_SPAdes_re-assembly_contigs.fa_assembly.RAST.mdl (vicru93/Community-scale-metabolic-modelling-in-AD), a genome-scale metabolic model of an organism or community that the file does not name: 15 reactions and 20 genes.
The model file names no subsystems; reactions are grouped by the subsystem or pathway that their identifiers have in BiGG, VMH, KEGG or MetaCyc, so a group may be only a fragment of its pathway.

1. chorismate:L-glutamine aminotransferase, EC 2.6.1.85
   L-Glutamine + Chorismate ⇌ L-Glutamate + ADC  (cytosol)
   Genes: bin6_SPAdes_re-assembly_contigs.fa_assembly.RAST.CDS.2330 and bin6_SPAdes_re-assembly_contigs.fa_assembly.RAST.CDS.2331 and bin6_SPAdes_re-assembly_contigs.fa_assembly.RAST.CDS.2330_mRNA

2. 7,8-dihydropteroate:L-glutamate ligase (ADP-forming), EC 6.3.2.12, 6.3.2.17
   ATP + L-Glutamate + Dihydropteroate → ADP + Phosphate + H+ + Dihydrofolate  (cytosol)
   Genes: bin6_SPAdes_re-assembly_contigs.fa_assembly.RAST.CDS.1539

3. Tetrahydrofolate:L-glutamate gamma-ligase (ADP-forming), EC 6.3.2.17
   ATP + L-Glutamate + Tetrahydrofolate → ADP + Phosphate + H+ + THF-L-glutamate  (cytosol)
   Genes: bin6_SPAdes_re-assembly_contigs.fa_assembly.RAST.CDS.1539

4. 4-amino-4-deoxychorismate pyruvate-lyase, EC 4.1.3.38
   ADC → Pyruvate + H+ + ABEE  (cytosol)
   Genes: bin6_SPAdes_re-assembly_contigs.fa_assembly.RAST.CDS.2469 and bin6_SPAdes_re-assembly_contigs.fa_assembly.RAST.CDS.2469_mRNA

5. 2-amino-4-hydroxy-6-hydroxymethyl-7,8-dihydropteridine-diphosphate:4-aminobenzoate 2-amino-4-hydroxydihydropteridine-6-methenyltransferase, EC 2.5.1.15
   ABEE + 2-Amino-4-hydroxy-6-hydroxymethyl-7-8-dihydropteridinediphosphate → PPi + H+ + Dihydropteroate  (cytosol)
   Genes: (bin6_SPAdes_re-assembly_contigs.fa_assembly.RAST.CDS.2072 and bin6_SPAdes_re-assembly_contigs.fa_assembly.RAST.CDS.2072_mRNA) or (bin6_SPAdes_re-assembly_contigs.fa_assembly.RAST.CDS.3158 and bin6_SPAdes_re-assembly_contigs.fa_assembly.RAST.CDS.3158_mRNA)

6. 2-amino-4-hydroxy-6-hydroxymethyl-7,8-dihydropteridine:4-aminobenzoate 2-amino-4-hydroxydihydropteridine-6-methenyltransferase, EC 2.5.1.15
   ABEE + 6-hydroxymethyl dihydropterin ⇌ H2O + Dihydropteroate  (cytosol)
   Genes: (bin6_SPAdes_re-assembly_contigs.fa_assembly.RAST.CDS.2072 and bin6_SPAdes_re-assembly_contigs.fa_assembly.RAST.CDS.2072_mRNA) or (bin6_SPAdes_re-assembly_contigs.fa_assembly.RAST.CDS.3158 and bin6_SPAdes_re-assembly_contigs.fa_assembly.RAST.CDS.3158_mRNA)

7. GTP 8,9-hydrolase, EC 3.5.4.16
   H2O + GTP → Formamidopyrimidine nucleoside triphosphate  (cytosol)
   Genes: bin6_SPAdes_re-assembly_contigs.fa_assembly.RAST.CDS.1108

8. formamidopyrimidine nucleoside triphosphate amidohydrolase, EC 3.5.4.16
   H2O + Formamidopyrimidine nucleoside triphosphate ⇌ Formate + H+ + 2,5-Diaminopyrimidine nucleoside triphosphate  (cytosol)
   Genes: bin6_SPAdes_re-assembly_contigs.fa_assembly.RAST.CDS.1108

9. 2,5-Diaminopyrimidine nucleoside triphosphate mutase, EC 3.5.4.16
   2,5-Diaminopyrimidine nucleoside triphosphate ⇌ 2,5-Diamino-6-(5'-triphosphoryl-3',4'-trihydroxy-2'-oxopentyl)- amino-4-oxopyrimidine  (cytosol)
   Genes: bin6_SPAdes_re-assembly_contigs.fa_assembly.RAST.CDS.1108 or (bin6_SPAdes_re-assembly_contigs.fa_assembly.RAST.CDS.37_mRNA and bin6_SPAdes_re-assembly_contigs.fa_assembly.RAST.CDS.37)

10. 2-Amino-4-hydroxy-6-(erythro-1,2,3-trihydroxypropyl) dihydropteridine triphosphate hydrolase, EC 3.5.4.16
   2,5-Diamino-6-(5'-triphosphoryl-3',4'-trihydroxy-2'-oxopentyl)- amino-4-oxopyrimidine → H2O + 7,8-Dihydroneopterin 3'-triphosphate  (cytosol)
   Genes: bin6_SPAdes_re-assembly_contigs.fa_assembly.RAST.CDS.1108 or bin6_SPAdes_re-assembly_contigs.fa_assembly.RAST.CDS.2404

11. 2-Amino-4-hydroxy-6-(erythro-1,2,3-trihydroxypropyl) dihydropteridine triphosphate phosphohydrolase (alkaline optimum), EC 3.1.3.1
   3 H2O + 7,8-Dihydroneopterin 3'-triphosphate → 3 Phosphate + 3 H+ + Dihydroneopterin  (cytosol)
   Genes: bin6_SPAdes_re-assembly_contigs.fa_assembly.RAST.CDS.1186_mRNA and bin6_SPAdes_re-assembly_contigs.fa_assembly.RAST.CDS.1186

12. 2-amino-4-hydroxy-6-(D-erythro-1,2,3-trihydroxypropyl)-7,8-dihydropteridine glycolaldehyde-lyase, EC 4.1.2.25
   Dihydroneopterin → Glycolaldehyde + 6-hydroxymethyl dihydropterin  (cytosol)

13. ATP:2-amino-4-hydroxy-6-hydroxymethyl-7,8-dihydropteridine 6'-pyrophosphotransferase, EC 2.7.6.3
   ATP + 6-hydroxymethyl dihydropterin → AMP + H+ + 2-Amino-4-hydroxy-6-hydroxymethyl-7-8-dihydropteridinediphosphate  (cytosol)
   Genes: bin6_SPAdes_re-assembly_contigs.fa_assembly.RAST.CDS.3158 and bin6_SPAdes_re-assembly_contigs.fa_assembly.RAST.CDS.3158_mRNA

14. 7,8-dihydroneopterin 3'-triphosphate acetaldehyde-lyase (6-carboxy-5,6,7,8-tetrahydropterin and triphosphate-forming), EC 4.1.2.50
   H2O + 7,8-Dihydroneopterin 3'-triphosphate ⇌ H+ + Acetaldehyde + Triphosphate + 2-amino-4-oxo-3,4,5,6,7,8-hexahydropteridine-6-carboxylate  (cytosol)
   Genes: bin6_SPAdes_re-assembly_contigs.fa_assembly.RAST.CDS.1587_mRNA and bin6_SPAdes_re-assembly_contigs.fa_assembly.RAST.CDS.1587

15. 6-carboxy-5,6,7,8-tetrahydropterin ammonia-lyase, EC 4.3.99.3
   H+ + 2-amino-4-oxo-3,4,5,6,7,8-hexahydropteridine-6-carboxylate → NH3 + 2-amino-4-oxo-4,7-dihydro-3H-pyrrolo[2,3-d]pyrimidine-5-carboxylate  (cytosol)
   Genes: bin6_SPAdes_re-assembly_contigs.fa_assembly.RAST.CDS.548_mRNA and bin6_SPAdes_re-assembly_contigs.fa_assembly.RAST.CDS.548

Subsystem: Folate biosynthesis